Path2Models BMID000000142174: Glucosinolate biosynthesis
Organism: Lactobacillus amylovorus (strain GRL 1118)
3 reactions and 1 gene.
The model assigns no subsystems; reactions are grouped by the KEGG pathway of their KEGG reaction, so a group may be only a fragment of its pathway. Arrows are two-way because the pipeline did not curate directions.

1. L-Valine:2-oxoglutarate aminotransferase (MNXR32586_i), EC 2.6.1.42, 2.6.1.6
   3-methyl-2-oxobutanoate + L-glutamate ⇌ L-valine zwitterion + 2-oxoglutarate  (intracellular)
   Genes: LAB52_RS06800

2. L-Isoleucine:2-oxoglutarate aminotransferase (MNXR31743_i), EC 2.6.1.42, 2.6.1.67
   2-oxoglutarate + L-isoleucine zwitterion ⇌ (S)-3-methyl-2-oxovalerate + L-glutamate  (intracellular)
   Genes: LAB52_RS06800

3. L-Leucine:2-oxoglutarate aminotransferase (MNXR31792_i), EC 2.6.1.42, 2.6.1.6, 2.6.1.67
   4-methyl-2-oxopentanoate + L-glutamate ⇌ L-leucine zwitterion + 2-oxoglutarate  (intracellular)
   Genes: LAB52_RS06800